ecModel_batch (SysBioChalmers/EnzymeConstrained_humanModels): O-glycan metabolism
Organism: Homo sapiens
41 reactions and 22 genes.

- [protein]-L-serine + UDP-N-acetyl-D-galactosamine => pmet_HMR_7436 in the Golgi apparatus. (arm), encoded by GALNT7 or GALNT3 or GALNT12 or GALNT15 or GALNT6 or GALNT1 or GALNT2 or GALNT13 or GALNT14 or GALNT10 or GALNT11 or GALNT9 or GALNT4.
- pmet_HMR_7436 [Golgi apparatus] + 8.0051e-05 prot_Q86SF2 [extracellular] => H+ [Golgi apparatus] + Tn-antigen [Golgi apparatus] + UDP [Golgi apparatus]. (No1), encoded by GALNT7.
- Tn-antigen [Golgi apparatus] + UDP-N-acetylglucosamine [Golgi apparatus] + 3.9739 prot_Q6ZMB0 [extracellular] => core 3 [Golgi apparatus] + H+ [Golgi apparatus] + UDP [Golgi apparatus]. (No1), encoded by B3GNT6.
- core 3 [Golgi apparatus] + UDP-N-acetylglucosamine [Golgi apparatus] + 0.42889 prot_O95395 [extracellular] => core 4 [Golgi apparatus] + H+ [Golgi apparatus] + UDP [Golgi apparatus]. (No1), encoded by GCNT3.
- Tn-antigen [Golgi apparatus] + UDP-N-acetylglucosamine [Golgi apparatus] + 0.42889 prot_Q02742 [extracellular] => G00031 [Golgi apparatus] + H+ [Golgi apparatus] + UDP [Golgi apparatus]. (No1), encoded by GCNT1.
- G00031 [Golgi apparatus] + UDP-galactose [Golgi apparatus] + 5.4616e-08 prot_O43286 [extracellular] => G00032 [Golgi apparatus] + H+ [Golgi apparatus] + UDP [Golgi apparatus]. (No1), encoded by B4GALT5.
- Tn-antigen + UDP-galactose => pmet_HMR_7438 in the Golgi apparatus. (arm), encoded by C1GALT1 or C1GALT1C1.
- pmet_HMR_7438 [Golgi apparatus] + 119.048 prot_Q9NS00 [extracellular] => H+ [Golgi apparatus] + T-antigen [Golgi apparatus] + UDP [Golgi apparatus]. (No1), encoded by C1GALT1.
- CMP-N-acetylneuraminate + T-antigen => pmet_HMR_7171 in the Golgi apparatus. (arm), encoded by ST3GAL1 or ST3GAL4 or ST3GAL2.
- pmet_HMR_7171 [Golgi apparatus] + 8.6806e-06 prot_Q11201 [extracellular] => CMP [Golgi apparatus] + H+ [Golgi apparatus] + sialyl-T antigen [Golgi apparatus]. (No1), encoded by ST3GAL1.
- pmet_HMR_7171 [Golgi apparatus] + 0.00047081 prot_Q11206 [extracellular] => CMP [Golgi apparatus] + H+ [Golgi apparatus] + sialyl-T antigen [Golgi apparatus]. (No2), encoded by ST3GAL4.
- pmet_HMR_7171 [Golgi apparatus] + 8.6806e-06 prot_Q16842 [extracellular] => CMP [Golgi apparatus] + H+ [Golgi apparatus] + sialyl-T antigen [Golgi apparatus]. (No3), encoded by ST3GAL2.
- T-antigen [Golgi apparatus] + UDP-N-acetylglucosamine [Golgi apparatus] + 0.42889 prot_Q02742 [extracellular] => core 2 [Golgi apparatus] + H+ [Golgi apparatus] + UDP [Golgi apparatus]. (No1), encoded by GCNT1.
- pmet_HMR_7438 [Golgi apparatus] + 119.048 prot_Q96EU7 [extracellular] => H+ [Golgi apparatus] + T-antigen [Golgi apparatus] + UDP [Golgi apparatus]. (No2), encoded by C1GALT1C1.
- Tn-antigen [Golgi apparatus] + UDP-N-acetylglucosamine [Golgi apparatus] + 0.42889 prot_Q02742 [extracellular] => core 6 [Golgi apparatus] + H+ [Golgi apparatus] + UDP [Golgi apparatus]. (No1), encoded by GCNT1.
- pmet_HMR_7436 [Golgi apparatus] + 8.0051e-05 prot_Q14435 [extracellular] => H+ [Golgi apparatus] + Tn-antigen [Golgi apparatus] + UDP [Golgi apparatus]. (No2), encoded by GALNT3.
- pmet_HMR_7436 [Golgi apparatus] + 8.0051e-05 prot_Q8IXK2 [extracellular] => H+ [Golgi apparatus] + Tn-antigen [Golgi apparatus] + UDP [Golgi apparatus]. (No3), encoded by GALNT12.
- pmet_HMR_7436 [Golgi apparatus] + 8.0051e-05 prot_Q8N3T1 [extracellular] => H+ [Golgi apparatus] + Tn-antigen [Golgi apparatus] + UDP [Golgi apparatus]. (No4), encoded by GALNT15.
- pmet_HMR_7436 [Golgi apparatus] + 8.0051e-05 prot_Q8NCL4 [extracellular] => H+ [Golgi apparatus] + Tn-antigen [Golgi apparatus] + UDP [Golgi apparatus]. (No5), encoded by GALNT6.
- pmet_HMR_7436 [Golgi apparatus] + 8.0051e-05 prot_Q10472 [extracellular] => H+ [Golgi apparatus] + Tn-antigen [Golgi apparatus] + UDP [Golgi apparatus]. (No6), encoded by GALNT1.
- pmet_HMR_7436 [Golgi apparatus] + 8.0051e-05 prot_Q10471 [extracellular] => H+ [Golgi apparatus] + Tn-antigen [Golgi apparatus] + UDP [Golgi apparatus]. (No7), encoded by GALNT2.
- pmet_HMR_7436 [Golgi apparatus] + 8.0051e-05 prot_Q8IUC8 [extracellular] => H+ [Golgi apparatus] + Tn-antigen [Golgi apparatus] + UDP [Golgi apparatus]. (No8), encoded by GALNT13.
- pmet_HMR_7436 [Golgi apparatus] + 8.0051e-05 prot_Q96FL9 [extracellular] => H+ [Golgi apparatus] + Tn-antigen [Golgi apparatus] + UDP [Golgi apparatus]. (No9), encoded by GALNT14.
- pmet_HMR_7436 [Golgi apparatus] + 8.0051e-05 prot_Q86SR1 [extracellular] => H+ [Golgi apparatus] + Tn-antigen [Golgi apparatus] + UDP [Golgi apparatus]. (No10), encoded by GALNT10.
- pmet_HMR_7436 [Golgi apparatus] + 8.0051e-05 prot_Q8NCW6 [extracellular] => H+ [Golgi apparatus] + Tn-antigen [Golgi apparatus] + UDP [Golgi apparatus]. (No11), encoded by GALNT11.
- pmet_HMR_7436 [Golgi apparatus] + 8.0051e-05 prot_Q9HCQ5 [extracellular] => H+ [Golgi apparatus] + Tn-antigen [Golgi apparatus] + UDP [Golgi apparatus]. (No12), encoded by GALNT9.
- pmet_HMR_7436 [Golgi apparatus] + 8.0051e-05 prot_Q8N4A0 [extracellular] => H+ [Golgi apparatus] + Tn-antigen [Golgi apparatus] + UDP [Golgi apparatus]. (No13), encoded by GALNT4.
- UDP-N-acetyl-D-galactosamine + Protein-Linked Serine Or Threonine Residue (O-Glycosylation Site) => pmet_GALNTg in the Golgi apparatus. Galnac Transferase, Golgi Apparatus (arm), encoded by GALNT7 or GALNT3 or GALNT12 or GALNT15 or GALNT6 or GALNT1 or GALNT2 or GALNT13 or GALNT14 or GALNT10 or GALNT11 or GALNT9 or GALNT4.
- 8.0051e-05 prot_Q86SF2 [extracellular] + pmet_GALNTg [Golgi apparatus] => H+ [Golgi apparatus] + Tn-antigen [Golgi apparatus] + UDP [Golgi apparatus]. Galnac Transferase, Golgi Apparatus (No1), encoded by GALNT7.
- 8.0051e-05 prot_Q14435 [extracellular] + pmet_GALNTg [Golgi apparatus] => H+ [Golgi apparatus] + Tn-antigen [Golgi apparatus] + UDP [Golgi apparatus]. Galnac Transferase, Golgi Apparatus (No2), encoded by GALNT3.
- 8.0051e-05 prot_Q8IXK2 [extracellular] + pmet_GALNTg [Golgi apparatus] => H+ [Golgi apparatus] + Tn-antigen [Golgi apparatus] + UDP [Golgi apparatus]. Galnac Transferase, Golgi Apparatus (No3), encoded by GALNT12.
- 8.0051e-05 prot_Q8N3T1 [extracellular] + pmet_GALNTg [Golgi apparatus] => H+ [Golgi apparatus] + Tn-antigen [Golgi apparatus] + UDP [Golgi apparatus]. Galnac Transferase, Golgi Apparatus (No4), encoded by GALNT15.
- 8.0051e-05 prot_Q8NCL4 [extracellular] + pmet_GALNTg [Golgi apparatus] => H+ [Golgi apparatus] + Tn-antigen [Golgi apparatus] + UDP [Golgi apparatus]. Galnac Transferase, Golgi Apparatus (No5), encoded by GALNT6.
- 8.0051e-05 prot_Q10472 [extracellular] + pmet_GALNTg [Golgi apparatus] => H+ [Golgi apparatus] + Tn-antigen [Golgi apparatus] + UDP [Golgi apparatus]. Galnac Transferase, Golgi Apparatus (No6), encoded by GALNT1.
- 8.0051e-05 prot_Q10471 [extracellular] + pmet_GALNTg [Golgi apparatus] => H+ [Golgi apparatus] + Tn-antigen [Golgi apparatus] + UDP [Golgi apparatus]. Galnac Transferase, Golgi Apparatus (No7), encoded by GALNT2.
- 8.0051e-05 prot_Q8IUC8 [extracellular] + pmet_GALNTg [Golgi apparatus] => H+ [Golgi apparatus] + Tn-antigen [Golgi apparatus] + UDP [Golgi apparatus]. Galnac Transferase, Golgi Apparatus (No8), encoded by GALNT13.
- 8.0051e-05 prot_Q96FL9 [extracellular] + pmet_GALNTg [Golgi apparatus] => H+ [Golgi apparatus] + Tn-antigen [Golgi apparatus] + UDP [Golgi apparatus]. Galnac Transferase, Golgi Apparatus (No9), encoded by GALNT14.
- 8.0051e-05 prot_Q86SR1 [extracellular] + pmet_GALNTg [Golgi apparatus] => H+ [Golgi apparatus] + Tn-antigen [Golgi apparatus] + UDP [Golgi apparatus]. Galnac Transferase, Golgi Apparatus (No10), encoded by GALNT10.
- 8.0051e-05 prot_Q8NCW6 [extracellular] + pmet_GALNTg [Golgi apparatus] => H+ [Golgi apparatus] + Tn-antigen [Golgi apparatus] + UDP [Golgi apparatus]. Galnac Transferase, Golgi Apparatus (No11), encoded by GALNT11.
- 8.0051e-05 prot_Q9HCQ5 [extracellular] + pmet_GALNTg [Golgi apparatus] => H+ [Golgi apparatus] + Tn-antigen [Golgi apparatus] + UDP [Golgi apparatus]. Galnac Transferase, Golgi Apparatus (No12), encoded by GALNT9.
- 8.0051e-05 prot_Q8N4A0 [extracellular] + pmet_GALNTg [Golgi apparatus] => H+ [Golgi apparatus] + Tn-antigen [Golgi apparatus] + UDP [Golgi apparatus]. Galnac Transferase, Golgi Apparatus (No13), encoded by GALNT4.

Genes: ST3GAL1, ST3GAL4, ST3GAL2, B3GNT6, GCNT3, GCNT1, B4GALT5, GALNT7, GALNT3, GALNT12, GALNT15, GALNT6, GALNT1, GALNT2, GALNT13, GALNT14, GALNT10, GALNT11, GALNT9, GALNT4, C1GALT1, C1GALT1C1